# Degradation of aromatic compounds - Epilithonimonas vandammei
KEGG pathway eva01220
Organism: Epilithonimonas vandammei (Prokaryotes > Bacteria > Bacteroidota > Epilithonimonas)
Derived from the reference map by orthology, which does not show that the pathway is active here.
Only part of this genome's gene assignments is listed here.
Class: Pathway map

[Reactions]
  1-Hydroxymethylnaphthalene => 1-Naphthaldehyde. 1-Hydroxymethylnaphthalene + NAD+ <=> 1-Naphthaldehyde + NADH + H+ (R06917, EC 1.1.1.1). Catalysed by alcohol dehydrogenase, propanol-preferring: adhP (EIB75_14410).
  (2-Naphthyl)methanol => 2-Naphthaldehyde. (2-Naphthyl)methanol + NAD+ <=> 2-Naphthaldehyde + NADH + H+ (R06927, EC 1.1.1.1). Catalysed by alcohol dehydrogenase, propanol-preferring: adhP.
